A KEGG organism pathway
Organism: Enterococcus faecalis OG1RF (Prokaryotes > Bacteria > Bacilli > Enterococcus)
Projected from a reference pathway through KEGG orthologs, so not all of it need apply to this organism.

## Genes
* trcF (OG1RF_10201): transcription-repair coupling factor [K03723; EC 5.6.2.4]
* uvrA (OG1RF_10498): excision endonuclease subunit UvrA [K03701]
* uvrB (OG1RF_10497): excision endonuclease subunit UvrB [K03702]
* uvrC (OG1RF_11194): excision endonuclease subunit UvrC [K03703]
* OG1RF_11461: endo/excinuclease amino domain protein [K03703]
* pcrA (OG1RF_10458): ATP-dependent DNA helicase PcrA [K03657; EC 5.6.2.4]
* rep (OG1RF_10660): ATP-dependent DNA helicase [K03657; EC 5.6.2.4]
* polA (OG1RF_10606): DNA-directed DNA polymerase I [K02335; EC 2.7.7.7]
* ligA (OG1RF_10459): NAD-dependent DNA ligase LigA [K01972; EC 6.5.1.2]
* dnaQ (OG1RF_10940): DNA-directed DNA polymerase III epsilon subunit [K10844; EC 5.6.2.3]

This pathway is Nucleotide excision repair - Enterococcus faecalis OG1RF.
KEGG pathway efi03420
Class: Genetic Information Processing > Replication and repair

Nucleotide excision repair (NER) is a mechanism to recognize and repair bulky DNA damage caused by compounds, environmental carcinogens, and exposure to UV-light. In humans hereditary defects in the NER pathway are linked to at least three diseases: xeroderma pigmentosum (XP), Cockayne syndrome (CS), and trichothiodystrophy (TTD). The repair of damaged DNA involves at least 30 polypeptides within two different sub-pathways of NER known as transcription-coupled repair (TCR-NER) and global genome repair (GGR-NER). TCR refers to the expedited repair of lesions located in the actively transcribed strand of genes by RNA polymerase II (RNAP II). In GGR-NER the first step of damage recognition involves XPC-hHR23B complex together with XPE complex (in prokaryotes, uvrAB complex). The following steps of GGR-NER and TCR-NER are similar.
